Cardiolipin Biosynthesis CL(12:0/a-15:0/i-16:0/19:0) (SMP0266684)

Organism: Mus musculus
Category: Metabolite Pathway / Metabolic

Summary
Cardiolipin (CL) is an important component of the inner mitochondrial membrane where it constitutes about 20% of the total lipid composition. It is essential for the optimal function of numerous enzymes that are involved in mitochondrial energy metabolism (Wikipedia). Cardiolipin biosynthesis occurs mainly in the mitochondria, but there also exists an alternative synthesis route for CDP-diacylglycerol that takes place in the endoplasmic reticulum. This second route may supplement this pathway. All membrane-localized enzymes are coloured dark green in the image. First, dihydroxyacetone phosphate (or glycerone phosphate) from glycolysis is used by the cytosolic enzyme glycerol-3-phosphate dehydrogenase [NAD(+)] to synthesize sn-glycerol 3-phosphate. Second, the mitochondrial outer membrane enzyme glycerol-3-phosphate acyltransferase esterifies an acyl-group to the sn-1 position of sn-glycerol 3-phosphate to form 1-acyl-sn-glycerol 3-phosphate (lysophosphatidic acid or LPA). Third, the enzyme 1-acyl-sn-glycerol-3-phosphate acyltransferase converts LPA into phosphatidic acid (PA or 1,2-diacyl-sn-glycerol 3-phosphate) by esterifying an acyl-group to the sn-2 position of the glycerol backbone. PA is then transferred to the inner mitochondrial membrane to continue cardiolipin synthesis. Fourth, magnesium-dependent phosphatidate cytidylyltransferase catalyzes the conversion of PA into CDP-diacylglycerol. Fifth, CDP-diacylglycerol--glycerol-3-phosphate 3-phosphatidyltransferase synthesizes phosphatidylglycerophosphate (PGP). Sixth, phosphatidylglycerophosphatase and protein-tyrosine phosphatase dephosphorylates PGP to form phosphatidylglycerol (PG). Last, cardiolipin synthase catalyzes the synthesis of cardiolipin by transferring a phosphatidyl group from a second CDP-diacylglycerol to PG. It requires a divalent metal cation cofactor.

References
PMID 3027100, PMID 3755721, PMID 3015943, PMID 1721057, PMID 16682971, PMID 16141072